sucrose degradation III (sucrose invertase) in an organism or community that the file does not name
Subsystem of bin_207 (David-Lee86/min-com-choc), a genome-scale metabolic model of an organism or community that the file does not name. It holds 4 reactions and 5 genes.

1. beta-D-Glucose 6-phosphate ketol-isomerase
   α-D-glucose 6-phosphate <-> β-D-fructofuranose 6-phosphate  (cytosol)
   Genes: bin_207_contig6_132942_135815_+

2. R06088
   sucrose + H2O -> β-D-fructofuranose + D-glucopyranose  (cytosol)
   Genes: bin_207_contig6_114587_115054_+

3. ATP:D-fructose 6-phosphotransferase
   β-D-fructofuranose + ATP -> H+ + β-D-fructofuranose 6-phosphate + ADP  (cytosol)
   Genes: (bin_207_contig13_58001_58936_-) or (bin_207_contig11_323919_324899_-)

4. ATP:D-glucose 6-phosphotransferase
   D-glucopyranose + ATP -> D-glucopyranose 6-phosphate + ADP + H+  (cytosol)
   Genes: bin_207_contig10_247990_248958_-

Genes: bin_207_contig13_58001_58936_-, bin_207_contig11_323919_324899_-, bin_207_contig10_247990_248958_-, bin_207_contig6_132942_135815_+, bin_207_contig6_114587_115054_+